Pathway: Propanoate metabolism - Rhodococcus sp. SGAir0479
KEGG pathway rhsq00640
Organism: Rhodococcus sp. SGAir0479 (Prokaryotes > Bacteria > Actinomycetota > Rhodococcus)
The steps and any description are KEGG's general ones. This genome's genes are matched to them by orthology.
Only part of this genome's gene assignments is listed here.
Class: Metabolism > Carbohydrate metabolism

Reactions
- Propenoyl-CoA <=> 3-Hydroxypropionyl-CoA. 3-Hydroxypropionyl-CoA <=> Propenoyl-CoA + H2O (R03045, EC 4.2.1.17). Catalysed by 3-hydroxyacyl-CoA dehydrogenase / enoyl-CoA hydratase / 3-hydroxybutyryl-CoA epimerase: E7742_20370.
- (R)-Methylmalonyl-CoA <=> Succinyl-CoA (R00833, EC 5.4.99.2). Catalysed by methylmalonyl-CoA mutase: mutA (E7742_07055), scpA (E7742_07060).
- Oxaloacetate + Propanoyl-CoA <=> 2-Methylcitrate. 2-Methylcitrate + CoA <=> Propanoyl-CoA + Oxaloacetate + H2O (R00931, EC 2.3.3.5). Catalysed by 2-methylcitrate synthase: E7742_00630.
- (2S,3R)-3-Hydroxybutane-1,2,3-tricarboxylate <=> Succinate. (2S,3R)-3-Hydroxybutane-1,2,3-tricarboxylate <=> Pyruvate + Succinate (R00409, EC 4.1.3.30). Catalysed by isocitrate/methylisocitrate lyase: aceA (E7742_14950); methylisocitrate lyase: prpB (E7742_00635).
- Thiamin diphosphate + 2-Oxobutanoate => 2-(alpha-Hydroxypropyl)thiamine diphosphate. 2-Oxobutanoate + Thiamin diphosphate <=> 2-(alpha-Hydroxypropyl)thiamine diphosphate + CO2 (R10996, EC 1.2.4.4). Catalysed by 2-oxoisovalerate dehydrogenase E1 component subunit alpha: pdhA (E7742_04315); 2-oxoisovalerate dehydrogenase E1 component subunit beta: E7742_04310.
- 2-(alpha-Hydroxypropyl)thiamine diphosphate + Enzyme N6-(lipoyl)lysine <=> Enzyme N6-(S-propyldihydrolipoyl)lysine + Thiamin diphosphate (R10997, EC 1.2.4.4). Catalysed by 2-oxoisovalerate dehydrogenase E1 component subunit alpha: pdhA; 2-oxoisovalerate dehydrogenase E1 component subunit beta: E7742_04310.
- Enzyme N6-(dihydrolipoyl)lysine => Enzyme N6-(lipoyl)lysine. Enzyme N6-(dihydrolipoyl)lysine + NAD+ <=> Enzyme N6-(lipoyl)lysine + NADH + H+ (R07618, EC 1.8.1.4). Catalysed by dihydrolipoyl dehydrogenase: lpdA (E7742_15030).
- beta-Alanine <=> 3-Oxopropanoate. beta-Alanine + 2-Oxoglutarate <=> 3-Oxopropanoate + L-Glutamate (R00908, EC 2.6.1.19). Catalysed by 4-aminobutyrate aminotransferase / (S)-3-amino-2-methylpropionate transaminase / 5-aminovalerate transaminase: gabT (E7742_04740).
- Succinate <=> Succinyl-CoA. ATP + Succinate + CoA <=> ADP + Orthophosphate + Succinyl-CoA (R00405, EC 6.2.1.5). Catalysed by succinyl-CoA synthetase alpha subunit: sucD (E7742_01725); succinyl-CoA synthetase beta subunit: sucC (E7742_01720).

Modules complete in this genome
- Methylcitrate cycle (M00982)
